SRR9222073.asm1 (Gibbons-Lab/2021_microbiome_course_data): Membrane Lipid Metabolism
Organism: an organism or community that the file does not name
7 reactions and 7 genes.
The model file names no subsystems; reactions are grouped by the subsystem or pathway that their identifiers have in BiGG, VMH, KEGG or MetaCyc, so a group may be only a fragment of its pathway.

1. Acetyl-CoA C-acyltransferase (hexanoyl-CoA) (r) (ACACT3r), EC 2.3.1.9
   Acetyl-CoA + Hexanoyl-CoA (n-C6:0CoA) <=> 3-Oxooctanoyl-CoA + Coenzyme A  (cytosol)

2. Acetyl-CoA carboxylase (ACCOAC), EC 6.4.1.2
   Acetyl-CoA + ATP + Bicarbonate => ADP + H+ + Malonyl CoA + Phosphate  (cytosol)
   Genes: k79_10_57 or k79_124_220 or k79_124_221 or k79_124_222 or (k79_124_220 and k79_124_221) or (k79_124_220 and k79_124_222) or (k79_124_219 and k79_124_220 and k79_124_221 and k79_124_222) or (k79_10_57 and k79_124_219 and k79_124_220 and k79_124_221 and k79_124_222)

3. Malonyl-CoA-ACP transacylase (MCOATA), EC 2.3.1.-, 2.3.1.0, 2.3.1.39, 2.3.1.85, 2.3.1.86
   Acyl carrier protein + Malonyl CoA <=> Coenzyme A + Malonyl-[acyl-carrier protein]  (cytosol)
   Genes: k79_124_119 or k79_124_225 or (k79_124_119 and k79_124_225)

4. Acyl-CoA dehydrogenase (tetradecanoyl-CoA) (ACOAD6f), EC 1.3.3.6, 1.3.8.7, 1.3.8.8, 1.3.8.9, 1.3.99.-, 1.3.99.3
   Flavin adenine dinucleotide oxidized + Tetradecanoyl-CoA (n-C14:0CoA) <=> Flavin adenine dinucleotide reduced + Trans-Tetradec-2-enoyl-CoA  (cytosol)

5. 3-cis-2-trans-enoyl-CoA isomerase (CTECOAI6), EC 5.3.3.8
   Tetradecenoyl-CoA (n-C14:1CoA) <=> Trans-Tetradec-2-enoyl-CoA  (cytosol)

6. Acyl-CoA dehydrogenase (hexadecanoyl-CoA) (ACOAD7f), EC 1.3.3.6, 1.3.8.7, 1.3.8.8, 1.3.8.9, 1.3.99.-, 1.3.99.3
   Flavin adenine dinucleotide oxidized + Palmitoyl-CoA (n-C16:0CoA) <=> Flavin adenine dinucleotide reduced + Trans-Hexadec-2-enoyl-CoA  (cytosol)

7. 3-cis-2-trans-enoyl-CoA isomerase (CTECOAI7), EC 5.3.3.8
   Hexadecenoyl-CoA (n-C16:1CoA) <=> Trans-Hexadec-2-enoyl-CoA  (cytosol)

Genes: k79_10_57, k79_124_220, k79_124_221, k79_124_222, k79_124_219, k79_124_119, k79_124_225